De Novo Triacylglycerol Biosynthesis TG(i-24:0/17:0/a-15:0) (SMP0104450, PW105490)

Organism: Mus musculus
Category: Metabolic

Reactions and transport
1. NADH + Dihydroxyacetone phosphate + Hydrogen Ion => NAD + Glycerol 3-phosphate; catalyst: Glycerol-3-phosphate dehydrogenase [NAD(+)], cytoplasmic (Gpd1)
2. Isotetracosanoyl-CoA + Glycerol 3-phosphate => Coenzyme A + LPA(i-24:0/0:0); catalyst: Glycerol-3-phosphate acyltransferase 1, mitochondrial (Gpam)
3. Transport: LPA(i-24:0/0:0) [Mitochondrial Outer Membrane] => LPA(i-24:0/0:0) [Endoplasmic Reticulum Membrane]
4. Heptadecanoyl-CoA + LPA(i-24:0/0:0) => Coenzyme A + PA(i-24:0/17:0); catalyst: 1-acyl-sn-glycerol-3-phosphate acyltransferase beta (Agpat2)
5. PA(i-24:0/17:0) + Water => DG(i-24:0/17:0/0:0) + Phosphate; catalyst: Phosphatidate phosphatase LPIN1 (Lpin1)
6. DG(i-24:0/17:0/0:0) + Anteisopentadecanoyl-CoA => Coenzyme A + TG(i-24:0/17:0/a-15:0); catalyst: Diacylglycerol O-acyltransferase 1 (Dgat1)

Linked pathways
Glycolysis via Dihydroxyacetone phosphate

Proteins
Diacylglycerol O-acyltransferase 1 (Dgat1, Q9Z2A7); Glycerol-3-phosphate acyltransferase 1, mitochondrial (Gpam, Q61586); Phosphatidate phosphatase LPIN1 (Lpin1, Q91ZP3); 1-acyl-sn-glycerol-3-phosphate acyltransferase beta (Agpat2, Q8K3K7); Glycerol-3-phosphate dehydrogenase [NAD(+)], cytoplasmic (Gpd1, P13707)

Metabolites
Anteisopentadecanoyl-CoA; Coenzyme A; DG(i-24:0/17:0/0:0); Dihydroxyacetone phosphate; Glycerol 3-phosphate; Heptadecanoyl-CoA; Hydrogen Ion; Isotetracosanoyl-CoA; LPA(i-24:0/0:0); NAD; NADH; PA(i-24:0/17:0); Phosphate; TG(i-24:0/17:0/a-15:0); Water

Description
A triglyceride (TG, triacylglycerol, TAG, or triacylglyceride) is an ester derived from glycerol and three fatty acids. Triglycerides are the main constituents of body fat in humans and other animals, as well as vegetable fat. They are also present in the blood to enable the bidirectional transference of adipose fat and blood glucose from the liver, and are a major component of human skin oils (Wikipedia). De novo biosynthesis of triglycerides is also known as the phosphatidic acid pathway, and it is mainly associated with the liver and adipose tissue. All membrane-localized enzymes are coloured dark green in the image. First, dihydroxyacetone phosphate (or glycerone phosphate) from glycolysis is used by the cytosolic enzyme glycerol-3-phosphate dehydrogenase [NAD(+)] to synthesize sn-glycerol 3-phosphate. Second, the mitochondrial outer membrane enzyme glycerol-3-phosphate acyltransferase esterifies an acyl-group to the sn-1 position of sn-glycerol 3-phosphate to form 1-acyl-sn-glycerol 3-phosphate (lysophosphatidic acid or LPA). The next three steps are localized to the endoplasmic reticulum membrane. The enzyme 1-acyl-sn-glycerol-3-phosphate acyltransferase converts LPA into phosphatidic acid (1,2-diacyl-sn-glycerol 3-phosphate) by esterifying an acyl-group to the sn-2 position of the glycerol backbone. Next, magnesium-dependent phosphatidate phosphatase catalyzes the conversion of phosphatidic acid into diacylglycerol. Last, the enzyme diacylglycerol O-acyltransferase synthesizes triacylglycerol from diacylglycerol and a fatty acyl-CoA.